Steroid hormone biosynthesis in Bacteroides timonensis AP1
Subsystem of 1203465.3 (emmamglass/ProbioticsAndWomensHealth), a genome-scale metabolic model of Bacteroides timonensis AP1. It holds 3 reactions and 3 genes.
The model file names no subsystems; reactions are grouped by the subsystem or pathway that their identifiers have in BiGG, VMH, KEGG or MetaCyc, so a group may be only a fragment of its pathway.
Gene identifiers with a prefix, such as bip:Bint_1411, appear to be sequence matches in KEGG and can belong to other species.

reaction | equation | compartment | EC | gene rule | PMID
Estrone 3-sulfate sulfohydrolase | Estrone 3-sulfate + H2O -> Estrone + Sulfate + H+ | cytosol | 3.1.6.1, 3.1.6.2 | bip:Bint_1411 or phl:KKY_3091 | -
5alpha-pregnane-3,20-dione:NADP+ 5-oxidoreductase | 5alpha-Pregnane-3,20-dione + NADP <-> Progesterone + NADPH + H+ | cytosol | 1.3.1.22, 1.3.1.30 | bcel:BcellWH2_01542 | -
5alpha-Dihydrodeoxycorticosterone:NADP+ 5-oxidoreductase | DOC + NADPH + H+ <-> Allopregnane-21-ol-3,20-dione + NADP | cytosol | 1.3.1.30 | bcel:BcellWH2_01542 | -